Other types of O-glycan biosynthesis - Microbacterium sp. CGR1
KEGG pathway mim00514
Organism: Microbacterium sp. CGR1 (Prokaryotes > Bacteria > Actinomycetota > Microbacterium)
Genes are placed on KEGG's reference pathway by orthology. The organism may not use every step.
Class: Metabolism > Glycan biosynthesis and metabolism

[Reactions]
Dolichyl phosphate D-mannose + [Protein]-L-serine <=> Dolichyl phosphate + G13027 (R07620, EC 2.4.1.109). Catalysed by dolichyl-phosphate-mannose-protein mannosyltransferase: AKG07_07270.
